L-tyrosine degradation I in an organism or community that the file does not name
Subsystem of ecoli_k12-draft (kshitijtandon/fisabio-gapseq-workshop), a genome-scale metabolic model of an organism or community that the file does not name. It holds 3 reactions and 3 genes.

1. L-Tryptophan:2-oxoglutarate aminotransferase (rxn00483_c0), EC 2.6.1.1, 2.6.1.57, 2.6.1.27
   2-Oxoglutarate + L-Tryptophan <=> L-Glutamate + Indolepyruvate  (cytosol)
   Genes: NP_415448.1 or NP_418478.1
   KEGG R00684; MetaNetX MNXR104947

2. 5-Hydroxy-L-tryptophan:2-oxoglutarate aminotransferase (rxn01947_c0), EC 2.6.1.1, 2.6.1.57, 2.6.1.27
   2-Oxoglutarate + 5-Hydroxy-L-tryptophan <=> L-Glutamate + 5-Hydroxyindolepyruvate  (cytosol)
   Genes: NP_415448.1 or NP_418478.1
   MetaNetX MNXR107675

3. 4-fumarylacetoacetate fumarylhydrolase (rxn00993_c0), EC 3.7.1.2
   H2O + Fumarylacetoacetate => H+ + Fumarate + Acetoacetate  (cytosol)
   Genes: NP_415698.1